One subsystem of AGORA2 Escherichia coli EC1864, a genome-scale metabolic model of Escherichia coli EC1864, version 2.01: 29 reactions and 32 genes.

1. 4-amino-4-deoxychorismate synthase, EC 2.6.1.85
   chorismate + L-glutamine -> 4-amino-4-deoxychorismate + L-glutamate  (cytosol)
   Genes: 1005549.3.2455_22.peg or 1005549.3.4271_21.peg

2. 4-aminobenzoate synthase, EC 4.1.3.38
   4-amino-4-deoxychorismate -> 4-Aminobenzoate + proton + Pyruvate  (cytosol)
   Genes: 1005549.3.1571.peg

3. dihydropteroate synthase, EC 2.5.1.15
   2-Amino-4-hydroxy-6-hydroxymethyl-7,8-dihydropteridine + 4-Aminobenzoate -> Dihydropteroate + Water  (cytosol)
   Genes: (WP_000764731.1 or ECEC1864_RS05950) or WP_000445231.1

4. dihydrofolate synthase, EC 6.3.2.12
   ATP + Dihydropteroate + L-glutamate -> ADP + 7,8-Dihydrofolate + proton + hydrogenphosphate  (cytosol)
   Genes: 1005549.3.3154_11_19.peg

5. dihydrofolate reductase, EC 1.5.1.3
   7,8-Dihydrofolate + Nicotinamide adenine dinucleotide phosphate <-> Folate + Nicotinamide adenine dinucleotide phosphate - reduced  (cytosol)
   Genes: ECEC1864_RS14475 or (WP_000624372.1 or ECEC1864_RS23995)

6. Dihydrofolate Reductase, EC 1.5.1.3
   7,8-Dihydrofolate + proton + Nicotinamide adenine dinucleotide phosphate - reduced <-> Nicotinamide adenine dinucleotide phosphate + 5,6,7,8-Tetrahydrofolate  (cytosol)
   Genes: 1005549.3.199_12.peg

7. 5-Formyltetrahydrofolate:L-glutamate N-formiminotransferase
   5-formyltetrahydrofolate(2-) + L-glutamate <-> proton + N-Formyl-L-glutamate + 5,6,7,8-Tetrahydrofolate  (cytosol)
   Genes: WP_000004459.1 or ECEC1864_RS05480

8. TetrahydrofolateL-glutamate gamma-ligase (ADP-forming), EC 6.3.2.17
   ATP + L-glutamate + 5,6,7,8-Tetrahydrofolate -> ADP + proton + hydrogenphosphate + Tetrahydrofolyl-[Glu](2)  (cytosol)
   Genes: 1005549.3.3154_11_19.peg

9. Glutamate formiminotransferase (EC 2.1.2.5) @ Glutamate formyltransferase
   5-Formiminotetrahydrofolate + L-glutamate <-> N-Formimidoyl-L-glutamate + proton + 5,6,7,8-Tetrahydrofolate  (cytosol)
   Genes: ECEC1864_RS05480 or WP_000004459.1

10. Glycine Cleavage System, EC 2.1.2.10
   Glycine + Nicotinamide adenine dinucleotide + 5,6,7,8-Tetrahydrofolate -> Carbon dioxide + 5,10-Methylenetetrahydrofolate + Nicotinamide adenine dinucleotide - reduced + Ammonium  (cytosol)
   Genes: ECEC1864_RS09165 or WP_001028610.1

11. methylenetetrahydrofolate reductase NADPH2, EC 1.5.1.20
   5-Methyltetrahydrofolate + Nicotinamide adenine dinucleotide phosphate <-> 2 proton + 5,10-Methylenetetrahydrofolate + Nicotinamide adenine dinucleotide phosphate - reduced  (cytosol)
   Genes: WP_001008791.1 or ECEC1864_RS01955

12. Methylenetetrahydrofolate Dehydrogenase (NADP), EC 1.5.1.5
   5,10-Methylenetetrahydrofolate + Nicotinamide adenine dinucleotide phosphate <-> 5,10-Methenyltetrahydrofolate + Nicotinamide adenine dinucleotide phosphate - reduced  (cytosol)
   Genes: ECEC1864_RS21465 and ECEC1864_RS21465

13. aminomethyltransferase
   5-formyltetrahydrofolate(2-) + proton <-> Water + 5,10-Methenyltetrahydrofolate  (cytosol)
   Genes: WP_001028610.1 or ECEC1864_RS09165

14. Methenyltetrahydrofolate Cyclohydrolase, EC 3.5.4.9
   Water + 5,10-Methenyltetrahydrofolate <-> 10-Formyltetrahydrofolate + proton  (cytosol)
   Genes: ECEC1864_RS21465 and ECEC1864_RS21465

15. Folylpolyglutamate Synthetase (10Fthf), EC 6.3.2.17
   10-Formyltetrahydrofolate + ATP + 4 L-glutamate -> 10-formyltetrahydrofolate-[Glu](5) + ADP + 3 Water + proton + hydrogenphosphate  (cytosol)
   Genes: ECEC1864_RS10250 and ECEC1864_RS10250

16. formyltetrahydrofolate deformylase, EC 3.5.1.10
   10-Formyltetrahydrofolate + Water -> Formate + proton + 5,6,7,8-Tetrahydrofolate  (cytosol)
   Genes: WP_000555853.1 or ECEC1864_RS16565

17. rxn03005
   N2-Formyl-N1-(5-phospho-D-ribosyl)glycinamide + 2 proton + 5,6,7,8-Tetrahydrofolate <-> N1-(5-Phospho-D-ribosyl)glycinamide + Water + 5,10-Methenyltetrahydrofolate  (cytosol)
   Genes: WP_001028610.1 or ECEC1864_RS09165

18. dihydropteroate synthase, EC 2.5.1.15
   2-Amino-4-hydroxy-6-hydroxymethyl-7,8-dihydropteridine diphosphate + 4-Aminobenzoate -> Dihydropteroate + Diphosphate  (cytosol)
   Genes: 1005549.3.4113.peg

19. alkaline phosphatase (Dihydroneopterin), EC 3.1.3.1
   7,8-dihydroneopterin 3-triphosphate(4-) + 3 Water -> Dihydroneopterin + 2 proton + 3 hydrogenphosphate  (cytosol)
   Genes: WP_001301493.1 or ECEC1864_RS22225

20. dihydroneopterin aldolase, EC 4.1.2.25
   Dihydroneopterin -> 2-Amino-4-hydroxy-6-hydroxymethyl-7,8-dihydropteridine + glycolaldehyde  (cytosol)
   Genes: 1005549.3.3990_7.peg

21. 2-amino-4-hydroxy-6-hydroxymethyldihydropteridine diphosphokinase, EC 2.7.6.3
   2-Amino-4-hydroxy-6-hydroxymethyl-7,8-dihydropteridine + ATP -> 2-Amino-4-hydroxy-6-hydroxymethyl-7,8-dihydropteridine diphosphate + AMP + proton  (cytosol)
   Genes: 1005549.3.297.peg

22. Meso-diaminopimelate D-dehydrogenase, EC 1.4.1.16
   meso-2,6-Diaminoheptanedioate + Water + Nicotinamide adenine dinucleotide phosphate <-> proton + L-2-Amino-6-oxopimelate + Nicotinamide adenine dinucleotide phosphate - reduced + Ammonium  (cytosol)
   Genes: 1005549.3.3732.peg

23. Dihydroneopterin triphosphate pyrophosphatase, EC 3.6.1.-
   7,8-dihydroneopterin 3-triphosphate(4-) + Water -> Dihydroneopterin monophosphate + proton + Diphosphate  (cytosol)

24. Dihydroneopterin monophosphate dephosphorylase, EC 3.6.1.-
   Dihydroneopterin monophosphate + Water -> Dihydroneopterin + hydrogenphosphate  (cytosol)

25. 5-Formethyltetrahydrofolate Cyclo-Ligase, EC 6.3.3.2
   5-formyltetrahydrofolate(2-) + ATP -> ADP + 5,10-Methenyltetrahydrofolate + hydrogenphosphate  (cytosol)
   Genes: WP_000192748.1 or ECEC1864_RS07235

26. GTP 7, 8-8, 9-Dihydrolase, EC 3.5.4.16
   GTP + Water -> Formamidopyrimidine nucleoside triphosphate  (cytosol)
   Genes: ECEC1864_RS11025 or (WP_001065705.1 or ECEC1864_RS03285)

27. Formamidopyrimidine Nucleoside Triphosphate 7, 8-8, 9-Dihydrolase, EC 3.5.4.16
   Formamidopyrimidine nucleoside triphosphate + Water -> 2,5-Diaminopyrimidine nucleoside triphosphate + Formate + proton  (cytosol)
   Genes: ECEC1864_RS11025 or (WP_001065705.1 or ECEC1864_RS03285)

28. GTP 7, 8-8, 9-Dihydrolase, EC 3.5.4.16
   2,5-Diaminopyrimidine nucleoside triphosphate -> 2,5-Diamino-6-(5-triphosphoryl-3,4-trihydroxy-2-oxopentyl)- amino-4-oxopyrimidine  (cytosol)
   Genes: ECEC1864_RS11025 or (WP_001065705.1 or ECEC1864_RS03285)

29. 2-Amino-4-Hydroxy-6- (Erythro-1, 2, 3-Trihydroxypropyl) Dihydropteridine Triphosphate 7, 8-8, 9-Dihydrolase, EC 3.5.4.16
   7,8-dihydroneopterin 3-triphosphate(4-) + Water -> 2,5-Diamino-6-(5-triphosphoryl-3,4-trihydroxy-2-oxopentyl)- amino-4-oxopyrimidine  (cytosol)
   Genes: ECEC1864_RS11025 or (WP_001065705.1 or ECEC1864_RS03285)

Subsystem: Folate metabolism